Lactobacillus helveticus CNRZ32 (Tjmoutinho/Lactobacillus): Vitamin B6 metabolism
Organism: Lactobacillus helveticus CNRZ32
6 reactions and 3 genes.
The model file names no subsystems; reactions are grouped by the subsystem or pathway that their identifiers have in BiGG, VMH, KEGG or MetaCyc, so a group may be only a fragment of its pathway.

1. D-erythrose 4-phosphate:NAD+ oxidoreductase, EC 1.2.1.72
   H2O + NAD + D-Erythrose4-phosphate → NADH + 2 H+ + 4-Phosphoerythronate  (cytosol)
   Genes: 326425_._4_._peg_._918

2. ATP:pyridoxal 5'-phosphotransferase, EC 2.7.1.35
   ATP + Pyridoxal ⇌ ADP + Pyridoxal phosphate + H+  (cytosol)
   Genes: 326425_._4_._peg_._1307

3. ATP:pyridoxine 5'-phosphotransferase, EC 2.7.1.-, 2.7.1.35
   ATP + Pyridoxol ⇌ ADP + H+ + Pyridoxine phosphate  (cytosol)
   Genes: 326425_._4_._peg_._1307

4. ATP:pyridoxal 5'-phosphotransferase, EC 2.7.1.35
   ATP + PM ⇌ ADP + H+ + Pyridoxamine phosphate  (cytosol)
   Genes: 326425_._4_._peg_._1307

5. O-Phospho-4-hydroxy-L-threonine:2-oxoglutarate aminotransferase, EC 2.6.1.52
   2-Oxoglutarate + 4-(Phosphonooxy)-threonine ⇌ L-Glutamate + 2-Oxo-3-hydroxy-4-phosphobutanoate  (cytosol)
   Genes: 326425_._4_._peg_._1812

6. Pyridoxal 5-phosphate synthase
   L-Glutamine + Glyceraldehyde3-phosphate + D-Ribulose5-phosphate → 3 H2O + Phosphate + Pyridoxal phosphate + L-Glutamate + H+  (cytosol)

Genes: 326425_._4_._peg_._918, 326425_._4_._peg_._1307, 326425_._4_._peg_._1812